brassinolide biosynthesis I in Nostoc punctiforme
Subsystem of Nostoc-punctiforme (paromita98/RECONSTRUCTION-OF-GENOME-SCALE-METABOLIC-MODEL), a genome-scale metabolic model of Nostoc punctiforme. It holds 22 reactions and 1 gene.

- NAD + DHA <-> H+ + NADH + Androstenedione in the cytosol. 3beta-Hydroxyandrost-5-en-17-one:NAD+ 3-oxidoreductase/delta5-delta-4 isomerase (EC 5.3.3.1), encoded by NC_010628_1_8072991_8071549.
- NADP + DHA <-> H+ + NADPH + Androstenedione in the cytosol. 3beta-Hydroxyandrost-5-en-17-one:NADP+ 3-oxidoreductase (EC 5.3.3.1), encoded by NC_010628_1_8072991_8071549.
- NAD + Pregnenolone <-> H+ + NADH + Progesterone in the cytosol. Pregnenolone:NAD+ 3-oxidoreductase (EC 5.3.3.1), encoded by NC_010628_1_8072991_8071549.
- NADP + Pregnenolone <-> H+ + NADPH + Progesterone in the cytosol. Pregnenolone:NADP+ 3-oxidoreductase (EC 5.3.3.1), encoded by NC_010628_1_8072991_8071549.
- H+ + NADH + Testosterone <-> NAD + Androstenediol in the cytosol. Testosterone delta5-delat4-isomerase (EC 5.3.3.1), encoded by NC_010628_1_8072991_8071549.
- H+ + NADPH + Testosterone <-> NADP + Androstenediol in the cytosol. Testosterone delta5-delat4-isomerase (EC 5.3.3.1), encoded by NC_010628_1_8072991_8071549.
- 3-Oxo-delta5-steroid <-> 3-Oxo-delta4-steroid in the cytosol. 3-Oxo-delta5-steroid delta5-delat4-isomerase (EC 5.3.3.1), encoded by NC_010628_1_8072991_8071549.
- H+ + NADH + Cortisol <-> NAD + 11beta,17alpha,21-Trihydroxypregnenolone in the cytosol. Cortisol delta5-delat4-isomerase (EC 5.3.3.1), encoded by NC_010628_1_8072991_8071549.
- H+ + NADPH + Cortisol <-> NADP + 11beta,17alpha,21-Trihydroxypregnenolone in the cytosol. Cortisol delta5-delat4-isomerase (EC 5.3.3.1), encoded by NC_010628_1_8072991_8071549.
- NAD + 17alpha-Hydroxypregnenolone <-> H+ + NADH + 17alpha-Hydroxyprogesterone in the cytosol. 17alpha-Hydroxypregnenolone:NAD+ 3-oxidoreductase (EC 5.3.3.1), encoded by NC_010628_1_8072991_8071549.
- NADP + 17alpha-Hydroxypregnenolone <-> H+ + NADPH + 17alpha-Hydroxyprogesterone in the cytosol. 17alpha-Hydroxypregnenolone:NADP+ 3-oxidoreductase (EC 5.3.3.1), encoded by NC_010628_1_8072991_8071549.
- NAD + 21-Hydroxypregnenolone <-> H+ + NADH + DOC in the cytosol. 21-Hydroxypregnenolone:NAD+ 3-oxidoreductase (EC 5.3.3.1), encoded by NC_010628_1_8072991_8071549.
- NADP + 21-Hydroxypregnenolone <-> H+ + NADPH + DOC in the cytosol. 21-Hydroxypregnenolone:NADP+ 3-oxidoreductase (EC 5.3.3.1), encoded by NC_010628_1_8072991_8071549.
- H+ + NADH + 4-Androsten-16alpha-ol-3,17-dione <-> NAD + 16alpha-Hydroxydehydroepiandrosterone in the cytosol. 16alpha-Hydroxyandrost-4-ene-3,17-dione delta5-delat4-isomerase (EC 5.3.3.1), encoded by NC_010628_1_8072991_8071549.
- H+ + NADPH + 4-Androsten-16alpha-ol-3,17-dione <-> NADP + 16alpha-Hydroxydehydroepiandrosterone in the cytosol. 16alpha-Hydroxyandrost-4-ene-3,17-dione delta5-delat4-isomerase (EC 5.3.3.1), encoded by NC_010628_1_8072991_8071549.
- H+ + NADH + Cortodoxone <-> NAD + 17alpha,21-Dihydroxypregnenolone in the cytosol. 11-Deoxycortisol delta5-delat4-isomerase (EC 5.3.3.1), encoded by NC_010628_1_8072991_8071549.
- H+ + NADPH + Cortodoxone <-> NADP + 17alpha,21-Dihydroxypregnenolone in the cytosol. 11-Deoxycortisol delta5-delat4-isomerase (EC 5.3.3.1), encoded by NC_010628_1_8072991_8071549.
- Campesterol <-> Campest-4-en-3beta-ol in the cytosol. Delta5-3-ketosteroid isomerase (EC 5.3.3.1), encoded by NC_010628_1_8072991_8071549.
- NAD + Isolithocholate <-> H+ + NADH + 3-Oxo-5beta-cholanate in the cytosol. 3beta-hydroxycholanate 3-dehydrogenase (NAD+) forming isoLCA (EC 1.1.1.391), no gene assigned.
- NADP + Isolithocholate <-> H+ + NADPH + 3-Oxo-5beta-cholanate in the cytosol. 3beta-hydroxycholanate 3-dehydrogenase (NADP+) forming isoLCA (EC 1.1.1.393), no gene assigned.
- NAD + 3beta,12alpha-dihydroxy-5beta-cholan-24-oate <-> H+ + NADH + (5beta,12alpha)-12-hydroxy-3-oxocholan-24-oate in the cytosol. 3beta-hydroxycholanate 3-dehydrogenase (NAD+) forming isoDCA, no gene assigned.
- NADP + 3beta,12alpha-dihydroxy-5beta-cholan-24-oate <-> H+ + NADPH + (5beta,12alpha)-12-hydroxy-3-oxocholan-24-oate in the cytosol. 3beta-hydroxycholanate 3-dehydrogenase (NADP+) forming isoDCA (EC 1.1.1.393), no gene assigned.